MD3 (SystemsBioinformatics/pub-data): Lipopolysaccharide/O-antigen Biosynthesis
Organism: Pseudomonas putida KT2440
3 reactions and 4 genes.

1. Inner core lipid A biosynthesis (ICLIPAS)
   0.3128 GDP-L-fucose + 0.0865 KDO-lipid IV A (Synechococcus elongatus 7942) + 0.0558 Undecaprenyl-diphospho-N-acetylglucosamine-N-acetylmannosamine => 0.3128 GDP + Inner core oligosaccharide lipid A (Synechococcus elongatus 7942) + 0.0558 Undecaprenyl diphosphate  (cytosol)
   Genes: PP_1801 and PP_3142

2. O-antigen transport (periplasm) (OANTIabcpp)
   ATP [cytosol] + H2O [cytosol] + O-antigen oligosaccharide (Synechococcus elongatus 7942) [cytosol] => ADP [cytosol] + H+ [cytosol] + O-antigen oligosaccharide (Synechococcus elongatus 7942) [periplasm] + Phosphate [cytosol]
   Genes: PP_1779 and PP_1778

3. O-antigen ligation (periplasm) (OANTILpp)
   Inner core oligosaccharide lipid A (Synechococcus elongatus 7942) + O-antigen oligosaccharide (Synechococcus elongatus 7942) => O-antigen bound to core oligosaccharide lipid A (Synechococcus elongatus 7942) + H2O  (periplasm)
   Genes: PP_1779 and PP_1778

Genes: PP_1801, PP_3142, PP_1779, PP_1778